A KEGG organism pathway
Organism: Helicobacter pylori oki102 (Prokaryotes > Bacteria > Campylobacterota > Helicobacter)
The steps and any description are KEGG's general ones. This genome's genes are matched to them by orthology.

[Interactions and regulation (reference wiring, genes placed by orthology)]
beta-Lactam antibiotics inhibits HPOKI102_04025 [mrcA], HPOKI102_08035 [mrdA], HPOKI102_07990 [ftsI] and the complex of HPOKI102_03975 [acrB] + HPOKI102_03980 [acrA] + HPOKI102_03985 [tolC]/HPOKI102_07525 [tolC].

[Genes]
HPOKI102_03980: membrane protein [K03585]
HPOKI102_03975: acriflavin resistance protein [K18138]
HPOKI102_03985: membrane protein [K12340]
HPOKI102_07525: lipase [K12340]
HPOKI102_04025: penicillin-binding protein 1A [K05366; EC 2.4.99.28, 3.4.16.4]
HPOKI102_08035: penicillin-binding protein 2 [K05515; EC 3.4.16.4]
HPOKI102_07990: cell division protein FstI [K03587; EC 3.4.16.4]

The pathway described above: beta-Lactam resistance - Helicobacter pylori oki102
KEGG pathway hpyb01501
Class: Human Diseases > Drug resistance: antimicrobial

The beta-lactam antibiotics are the most widely used group of antibiotics, which exert their effect by interfering with the structural crosslinking of peptidoglycans in bacterial cell walls. Over the past decades, a rapid increase in the number of beta-lactam-resistant clinical isolates is observed. Bacterial resistance to beta-lactam antibiotics can be achieved by any of the following strategies: producing inactivating enzymes called beta-lactamases, altering the beta-lactam targets of penicillin-binding proteins (PBPs), reducing transport of beta-lactams into the periplasmic space via changes in porins, and using the mechanisms for exclusion of beta-lactams by way of efflux pumps. Resistance may result from intrinsic properties of organisms, through gene mutations, and through plasmid- and transposon-specified genes.
